One subsystem of iPfu, Genome-scale metabolic model of Pyrococcus furiosus Strain DSM 3638 (zhanglab/GEM-iPfu), a genome-scale metabolic model of an organism or community that the file does not name: 15 reactions and 16 genes.

reaction | equation | compartment | EC | gene rule | PMID
Cystathionine gamma-lyase (gamma-cystathionase) | L-Cysteine (Cys-L) + O-Phospho-L-homoserine <-> Phosphate + L-Cystathionine | cytosol | 2.5.1.48 | PF1266 | 16046084
L-cystathionine L-homocysteine-lyase (deaminating; pyruvate-forming) | H2O + L-Cystathionine <-> Ammonia + Pyruvate (Pyr) + L-Homocysteine | cytosol | 4.4.1.13 | - | 16046084
S-Adenosyl-L-homocysteine hydrolase | H2O + S-Adenosyl-L-homocysteine <-> L-Homocysteine + Adenosine | cytosol | 3.3.1.1 | PF0343 | -
L-Cysteine:NADP+ oxidoreductase (Pdo and TrxR) | NADP + 2 L-Cysteine (Cys-L) -> NADPH + Proton (H+) + L-Cystine | cytosol | 1.8.1.6 | PF1422 and PF0094 | 26727899
L-Cysteine:NAD+ oxidoreductase (TrxR and Pdo) | NAD + 2 L-Cysteine (Cys-L) -> NADH + Proton (H+) + L-Cystine | cytosol | 1.8.1.6 | PF1422 and PF0094 | 26727899
Protein-dithiol:NAD+ oxidoreductase (Pdo) | NAD + Protein dithiol (Pdo-ox) -> NADH + Proton (H+) + Protein disulfide (Pdo-red) | cytosol | 1.8.1.8 | PF0094 | 26727899
Protein-dithiol:NADP+ oxidoreductase (Pdo) | NADP + Protein dithiol (Pdo-ox) -> NADPH + Proton (H+) + Protein disulfide (Pdo-red) | cytosol | 1.8.1.8 | PF0094 | 26727899
S-methyl-5-thioadenosine amidohydrolase | H2O + 5-Methylthioadenosine <-> Ammonia + 5'-S-Methyl-5'-thioinosine | cytosol | 3.5.4.31 | PF1538 | -
GDP-dependent 3-Methylthiopropionate:CoA synthetase (ACS2-G, ACS3-G, ACS4-G, ACS5-G) | Phosphate + GDP + 3-(Methylthio)propanoyl-CoA -> Coenzyme A (CoA) + GTP + 3-(Methylthio)propanoate | cytosol | 6.2.1.13 | PF1787 and (PF1838 or PF1085 or PF0233 or PF0532) | 24669200
ADP-dependent 3-Methylthiopropionate:CoA synthetase (ACS2-A, ACS3-A, ACS4-A, ACS5-A) | ADP + Phosphate + 3-(Methylthio)propanoyl-CoA -> ATP + Coenzyme A (CoA) + 3-(Methylthio)propanoate | cytosol | 6.2.1.13 | PF1837 and (PF1838 or PF1085 or PF0233 or PF0532) | 24669200
2-aminobutanoate:2-oxoglutarate aminotransferase (BcAT) | 2-Oxoglutarate (Akg) + (S)-2-Aminobutanoate <-> L-Glutamic acid (Glu-L) + 2-Oxobutanoate | cytosol | 2.6.1.- | PF0121 | 24687296
GDP-dependent Thioglycolate:CoA synthetase (ACS1-G, ACS5-G) | Phosphate + GDP + Thioglycolyl-CoA -> Coenzyme A (CoA) + GTP + Thioglycolate | cytosol | 6.2.1.13 | PF1787 and (PF1838 or PF1540) | 24669200
Methionine aminopeptidase | H2O + methionine dipeptide <-> L-Methionine (Met-L) + Proteinogenic amino acid | cytosol | 3.4.19.5 | PF0541 | -
ATP:L-methionine S-adenosyltransferase | H2O + ATP + L-Methionine (Met-L) -> Phosphate + Diphosphate + S-Adenosyl-L-methionine (SAM) | cytosol | 2.5.1.6 | PF1866 | -
S-adenosyl-L-methionine:DNA (cytosine-5-)-methyltransferase | S-Adenosyl-L-methionine (SAM) + DNA cytosine <-> S-Adenosyl-L-homocysteine + DNA 5-methylcytosine | cytosol | 2.1.1.37 | PF0049 | -

Genes: PF1266, PF1422, PF0094, PF1866, PF0343, PF0049, PF1538, PF1787, PF1838, PF1085, PF0233, PF0532, PF1837, PF0121, PF1540, PF0541

Subsystem: "Cysteine and methionine metabolism"